Nucleotide metabolism - Pyrobaculum arsenaticum
KEGG pathway pas01232
Organism: Pyrobaculum arsenaticum (Prokaryotes > Archaea > Thermoproteota > Pyrobaculum)
Projected from a reference pathway through KEGG orthologs, so not all of it need apply to this organism.
Class: Pathway map

Pyrimidine ribonucleotide biosynthesis, UMP => UDP/UTP,CDP/CTP (module M00052, complete in this genome):
1. UMP <=> UDP. ATP + UMP <=> ADP + UDP (R00158, EC 2.7.4.22). Catalysed by uridylate kinase: Pars_1665.
2. UDP <=> UTP. ATP + UDP <=> ADP + UTP (R00156, EC 2.7.4.6). Catalysed by nucleoside-diphosphate kinase: Pars_0653.
3. UTP => CTP. ATP + UTP + Ammonia <=> ADP + Orthophosphate + CTP (R00571, EC 6.3.4.2). Catalysed by CTP synthase: Pars_1955. Alternatively: ATP + UTP + L-Glutamine + H2O <=> ADP + Orthophosphate + CTP + L-Glutamate (R00573, EC 6.3.4.2). Catalysed by CTP synthase: Pars_1955.
4. CTP <=> CDP. ATP + CDP <=> ADP + CTP (R00570, EC 2.7.4.6). Catalysed by nucleoside-diphosphate kinase: Pars_0653.

Adenine ribonucleotide biosynthesis, IMP => ADP,ATP (module M00049, complete in this genome):
1. IMP => N6-(1,2-Dicarboxyethyl)-AMP. GTP + IMP + L-Aspartate <=> GDP + Orthophosphate + N6-(1,2-Dicarboxyethyl)-AMP (R01135, EC 6.3.4.4). Catalysed by adenylosuccinate synthase: Pars_0162.
2. N6-(1,2-Dicarboxyethyl)-AMP => AMP. N6-(1,2-Dicarboxyethyl)-AMP <=> Fumarate + AMP (R01083, EC 4.3.2.2). Catalysed by adenylosuccinate lyase: Pars_0161.
3. AMP <=> ADP. ATP + AMP <=> 2 ADP (R00127, EC 2.7.4.3). Catalysed by adenylate kinase: Pars_1327, Pars_1829; adenylate kinase: Pars_1341.
4. ADP <=> ATP. ATP + NDP <=> ADP + Nucleoside triphosphate (R00331, EC 2.7.4.6). Catalysed by nucleoside-diphosphate kinase: Pars_0653.

Deoxyribonucleotide biosynthesis, ADP/GDP/CDP/UDP => dATP/dGTP/dCTP/dUTP (module M00053, partly present):
1. ADP => dADP. dADP + Thioredoxin disulfide + H2O <=> Thioredoxin + ADP (R02017, EC 1.17.4.1). Catalysed by ribonucleoside-diphosphate reductase alpha chain: Pars_1670.
2. dADP <=> dATP. ATP + dADP <=> ADP + dATP (R01137, EC 2.7.4.6). Catalysed by nucleoside-diphosphate kinase: Pars_0653.
3. New starting compound: GDP => dGDP. dGDP + Thioredoxin disulfide + H2O <=> GDP + Thioredoxin (R02019, EC 1.17.4.1). Catalysed by ribonucleoside-diphosphate reductase alpha chain: Pars_1670.
4. dGDP <=> dGTP. ATP + dGDP <=> ADP + dGTP (R01857, EC 2.7.4.6). Catalysed by nucleoside-diphosphate kinase: Pars_0653.
5. New starting compound: CDP => dCDP. dCDP + Thioredoxin disulfide + H2O <=> Thioredoxin + CDP (R02024, EC 1.17.4.1). Catalysed by ribonucleoside-diphosphate reductase alpha chain: Pars_1670.
6. dCDP <=> dCTP. ATP + dCDP <=> ADP + dCTP (R02326, EC 2.7.4.6). Catalysed by nucleoside-diphosphate kinase: Pars_0653.
7. New starting compound: UDP <=> dUDP. dUDP + Thioredoxin disulfide + H2O <=> Thioredoxin + UDP (R02018, EC 1.17.4.1). Catalysed by ribonucleoside-diphosphate reductase alpha chain: Pars_1670.
8. dUDP <=> dUTP. ATP + dUDP <=> ADP + dUTP (R02331, EC 2.7.4.6). Catalysed by nucleoside-diphosphate kinase: Pars_0653.

Pyrimidine deoxyribonucleotide biosynthesis, UDP => dTTP (module M00938, partly present):
1. UDP <=> dUDP. Reaction R02018 (Pars_1670), as in step 7 of module M00053.
2. dUDP <=> dUTP. Reaction R02331 (Pars_0653), as in step 8 of module M00053.
3. dUTP => dUMP. Reaction R02100. No gene is listed for this step.
4. dUMP => dTMP. 5,10-Methylenetetrahydrofolate + dUMP + NADPH + H+ <=> Tetrahydrofolate + dTMP + NADP+ (R06613, EC 2.1.1.148). Catalysed by thymidylate synthase (FAD): Pars_0709.
5. dTMP => dTDP. ATP + dTMP <=> ADP + dTDP (R02094, EC 2.7.4.9). Catalysed by dTMP kinase: Pars_0156.
6. dTDP <=> dTTP. ATP + dTDP <=> ADP + dTTP (R02093, EC 2.7.4.6). Catalysed by nucleoside-diphosphate kinase: Pars_0653.

Guanine ribonucleotide biosynthesis, IMP => GDP,GTP (module M00050, partly present):
1. IMP => Xanthosine 5'-phosphate. Reaction R01130. No gene is listed for this step.
2. Xanthosine 5'-phosphate => GMP. ATP + Xanthosine 5'-phosphate + Ammonia <=> AMP + Diphosphate + GMP (R01230, EC 6.3.5.2). Catalysed by GMP synthase (glutamine-hydrolysing): Pars_1772. Alternatively: ATP + Xanthosine 5'-phosphate + L-Glutamine + H2O <=> AMP + Diphosphate + GMP + L-Glutamate (R01231, EC 6.3.5.2). Catalysed by GMP synthase (glutamine-hydrolysing): Pars_1772.
3. GMP <=> GDP. Reaction R00332. No gene is listed for this step.
4. GDP <=> GTP. ATP + GDP <=> ADP + GTP (R00330, EC 2.7.4.6). Catalysed by nucleoside-diphosphate kinase: Pars_0653.

Further reactions:
- IMP => Inosine. IMP + H2O <=> Inosine + Orthophosphate (R01126, EC 3.1.3.5). Catalysed by 5'/3'-nucleotidase: Pars_0988, Pars_1952.
- AMP => Adenosine. AMP + H2O <=> Adenosine + Orthophosphate (R00183, EC 3.1.3.5). Catalysed by 5'/3'-nucleotidase: Pars_0988, Pars_1952.
- GMP => Guanosine. GMP + H2O <=> Guanosine + Orthophosphate (R01227, EC 3.1.3.5). Catalysed by 5'/3'-nucleotidase: Pars_0988, Pars_1952.
- dGMP => Deoxyguanosine. dGMP + H2O <=> Deoxyguanosine + Orthophosphate (R01968, EC 3.1.3.5). Catalysed by 5'/3'-nucleotidase: Pars_0988, Pars_1952.
- Uracil => UMP. UMP + Diphosphate <=> Uracil + 5-Phospho-alpha-D-ribose 1-diphosphate (R00966, EC 2.4.2.9). Catalysed by uracil phosphoribosyltransferase: Pars_2128.
- UMP => Uridine. UMP + H2O <=> Uridine + Orthophosphate (R00963, EC 3.1.3.5). Catalysed by 5'/3'-nucleotidase: Pars_0988, Pars_1952.
- Uridine <=> Uracil. Uridine + Orthophosphate <=> Uracil + alpha-D-Ribose 1-phosphate (R01876, EC 2.4.2.3). Catalysed by uridine phosphorylase: Pars_1597.
- CMP => Cytidine. CMP + H2O <=> Cytidine + Orthophosphate (R00511, EC 3.1.3.5). Catalysed by 5'/3'-nucleotidase: Pars_0988, Pars_1952.
- CMP <=> CDP. ATP + CMP <=> ADP + CDP (R00512, EC 2.7.4.25). Catalysed by CMP/dCMP kinase: Pars_1364.
- Cytidine => Uridine. Cytidine + H2O <=> Uridine + Ammonia (R01878, EC 3.5.4.5). Catalysed by cytidine deaminase: Pars_0045.
- dUMP => dUDP. ATP + dUMP <=> ADP + dUDP (R02098, EC 2.7.4.9). Catalysed by dTMP kinase: Pars_0156.
- dUMP => Deoxyuridine. dUMP + H2O <=> Deoxyuridine + Orthophosphate (R02102, EC 3.1.3.5). Catalysed by 5'/3'-nucleotidase: Pars_0988, Pars_1952.
- Deoxyuridine => dUMP. ATP + Deoxyuridine <=> ADP + dUMP (R02099, EC 2.7.1.21). Catalysed by thymidine kinase: Pars_1427.
- dCMP => Deoxycytidine. dCMP + H2O <=> Deoxycytidine + Orthophosphate (R01664, EC 3.1.3.5). Catalysed by 5'/3'-nucleotidase: Pars_0988, Pars_1952.
- dCMP <=> dCDP. ATP + dCMP <=> ADP + dCDP (R01665, EC 2.7.4.25). Catalysed by CMP/dCMP kinase: Pars_1364.
- Deoxycytidine => Deoxyuridine. Deoxycytidine + H2O <=> Deoxyuridine + Ammonia (R02485, EC 3.5.4.5). Catalysed by cytidine deaminase: Pars_0045.
- dCTP => dUTP. dCTP + H2O <=> dUTP + Ammonia (R02325, EC 3.5.4.13). Catalysed by dCTP deaminase: Pars_2075.
- dTMP => Thymidine. dTMP + H2O <=> Thymidine + Orthophosphate (R01569, EC 3.1.3.5). Catalysed by 5'/3'-nucleotidase: Pars_0988, Pars_1952.
- Thymidine => dTMP. ATP + Thymidine <=> ADP + dTMP (R01567, EC 2.7.1.21). Catalysed by thymidine kinase: Pars_1427.
- Xanthosine 5'-phosphate => Xanthosine. Xanthosine 5'-phosphate + H2O <=> Xanthosine + Orthophosphate (R02719, EC 3.1.3.5). Catalysed by 5'/3'-nucleotidase: Pars_0988, Pars_1952.
- ATP => ADP. ATP + H2O <=> ADP + Orthophosphate (R00086, EC 3.6.1.15). Catalysed by nucleoside-triphosphatase: Pars_1717.
- XTP => Xanthosine 5'-phosphate. XTP + H2O <=> Xanthosine 5'-phosphate + Diphosphate (R02720, EC 3.6.1.66). Catalysed by XTP/dITP diphosphohydrolase: Pars_1568.
- dIDP <=> dITP. ATP + dIDP <=> ADP + dITP (R03530, EC 2.7.4.6). Catalysed by nucleoside-diphosphate kinase: Pars_0653.
- dITP => 2'-Deoxyinosine 5'-phosphate. dITP + H2O <=> 2'-Deoxyinosine 5'-phosphate + Diphosphate (R03531, EC 3.6.1.66). Catalysed by XTP/dITP diphosphohydrolase: Pars_1568.
- 2'-Deoxyinosine 5'-phosphate => Deoxyinosine. 2'-Deoxyinosine 5'-phosphate + H2O <=> Deoxyinosine + Orthophosphate (R12958, EC 3.1.3.5). Catalysed by 5'/3'-nucleotidase: Pars_0988, Pars_1952.
- XTP => XDP. XTP + H2O <=> XDP + Orthophosphate (R12589, EC 3.6.1.73). Catalysed by inosine/xanthosine triphosphatase: Pars_0872.
- ITP => IDP. ITP + H2O <=> IDP + Orthophosphate (R00719, EC 3.6.1.73). Catalysed by inosine/xanthosine triphosphatase: Pars_0872.
- IDP <=> ITP. ATP + IDP <=> ADP + ITP (R00722, EC 2.7.4.6). Catalysed by nucleoside-diphosphate kinase: Pars_0653.
- dAMP <=> dADP. ATP + dAMP <=> ADP + dADP (R01547, EC 2.7.4.3). Catalysed by adenylate kinase: Pars_1327, Pars_1829; adenylate kinase: Pars_1341.
- dAMP => Deoxyadenosine. dAMP + H2O <=> Deoxyadenosine + Orthophosphate (R02088, EC 3.1.3.5). Catalysed by 5'/3'-nucleotidase: Pars_0988, Pars_1952.

Modules complete in this genome:
- Adenine ribonucleotide biosynthesis, IMP => ADP,ATP (M00049)
- Pyrimidine ribonucleotide biosynthesis, UMP => UDP/UTP,CDP/CTP (M00052)
